A KEGG organism pathway
Organism: Salmonella enterica subsp. enterica serovar Heidelberg CFSAN002069 (Prokaryotes > Bacteria > Enterobacteria > Salmonella)
Derived from the reference map by orthology, which does not show that the pathway is active here.
Only part of this genome's gene assignments is listed here.

## Reaction sequence 1
1) L-Glutamate => N-Acetyl-L-glutamate. Acetyl-CoA + L-Glutamate <=> CoA + N-Acetyl-L-glutamate (R00259, EC 2.3.1.1). Catalysed by amino-acid N-acetyltransferase: CFSAN002069_17260.
2) N-Acetyl-L-glutamate => N-Acetyl-L-glutamate 5-phosphate. ATP + N-Acetyl-L-glutamate <=> ADP + N-Acetyl-L-glutamate 5-phosphate (R02649, EC 2.7.2.8). Catalysed by acetylglutamate kinase: CFSAN002069_11480.
3) N-Acetyl-L-glutamate 5-phosphate => N-Acetyl-L-glutamate 5-semialdehyde. N-Acetyl-L-glutamate 5-semialdehyde + Orthophosphate + NADP+ <=> N-Acetyl-L-glutamate 5-phosphate + NADPH + H+ (R03443, EC 1.2.1.38). Catalysed by N-acetyl-gamma-glutamyl-phosphate reductase: CFSAN002069_11485.
4) N-Acetyl-L-glutamate 5-semialdehyde => N-Acetylornithine. N-Acetylornithine + 2-Oxoglutarate <=> N-Acetyl-L-glutamate 5-semialdehyde + L-Glutamate (R02283, EC 2.6.1.11). Catalysed by acetylornithine/N-succinyldiaminopimelate aminotransferase: argD (CFSAN002069_14830).
5) N-Acetylornithine => L-Ornithine. N-Acetylornithine + H2O <=> Acetate + L-Ornithine (R00669, EC 3.5.1.16). Catalysed by acetylornithine deacetylase: CFSAN002069_11490.

## Reaction sequence 2
1) Carbamoyl phosphate + L-Ornithine => L-Citrulline. Carbamoyl phosphate + L-Ornithine <=> Orthophosphate + L-Citrulline (R01398, EC 2.1.3.3). Catalysed by ornithine carbamoyltransferase: CFSAN002069_09850, CFSAN002069_09870.
2) L-Citrulline + L-Aspartate => N-(L-Arginino)succinate. ATP + L-Citrulline + L-Aspartate <=> AMP + Diphosphate + N-(L-Arginino)succinate (R01954, EC 6.3.4.5). Catalysed by argininosuccinate synthase: CFSAN002069_15725.
3) N-(L-Arginino)succinate => L-Arginine + Fumarate. N-(L-Arginino)succinate <=> Fumarate + L-Arginine (R01086, EC 4.3.2.1). Catalysed by argininosuccinate lyase: CFSAN002069_11475.

## Reaction sequence 3 (genes listed for only part of it)
1) Ammonia => L-Glutamine. ATP + L-Glutamate + Ammonia <=> ADP + Orthophosphate + L-Glutamine (R00253, EC 6.3.1.2). Catalysed by glutamine synthetase: glnA (CFSAN002069_12030).
2) L-Glutamine => Carbamoyl phosphate. 2 ATP + L-Glutamine + HCO3- + H2O <=> 2 ADP + Orthophosphate + L-Glutamate + Carbamoyl phosphate (R00575, EC 6.3.5.5). Catalysed by carbamoyl-phosphate synthase large subunit: carB (CFSAN002069_08895); carbamoyl-phosphate synthase small subunit: CFSAN002069_08900.
3) Carbamoyl phosphate => L-Citrulline. Reaction R01398 (CFSAN002069_09850, CFSAN002069_09870), as in step 1 of reaction sequence 2.
4) L-Citrulline => N-(L-Arginino)succinate. Reaction R01954 (CFSAN002069_15725), as in step 2 of reaction sequence 2.
5) N-(L-Arginino)succinate => L-Arginine. Reaction R01086 (CFSAN002069_11475), as in step 3 of reaction sequence 2.
6) L-Arginine => CO2 + Ammonia. Reaction R13308.

## Further reactions
  N-Acetyl-L-citrulline => L-Citrulline. N-Acetyl-L-citrulline + H2O <=> Acetate + L-Citrulline (R09107, EC 3.5.1.16). Catalysed by acetylornithine deacetylase: CFSAN002069_11490.
  L-Glutamate <=> Ammonia. L-Glutamate + NAD+ + H2O <=> 2-Oxoglutarate + Ammonia + NADH + H+ (R00243, EC 1.4.1.3). Catalysed by glutamate dehydrogenase (NAD(P)+): CFSAN002069_22860.
  Ammonia <=> Carbamoyl phosphate. ATP + Ammonia + HCO3- <=> ADP + Carbamoyl phosphate + H2O (R00150, EC 2.7.2.2). Catalysed by carbamate kinase: CFSAN002069_06180, CFSAN002069_09865.
  L-Glutamate <=> Ammonia. L-Glutamate + NADP+ + H2O <=> 2-Oxoglutarate + Ammonia + NADPH + H+ (R00248, EC 1.4.1.3, 1.4.1.4). Catalysed by glutamate dehydrogenase (NAD(P)+): CFSAN002069_22860; glutamate dehydrogenase (NADP+): CFSAN002069_02510.
  L-Arginine <=> L-Citrulline. L-Arginine + H2O <=> L-Citrulline + Ammonia (R00552, EC 3.5.3.6). Catalysed by arginine deiminase: CFSAN002069_09860.
  L-Glutamine => Ammonia. L-Glutamine + H2O <=> L-Glutamate + Ammonia (R00256, EC 3.5.1.2, 6.3.5.5). Catalysed by glutaminase: CFSAN002069_01365; carbamoyl-phosphate synthase large subunit: carB; carbamoyl-phosphate synthase small subunit: CFSAN002069_08900.
  2-Oxoglutarate => L-Glutamate. L-Alanine + 2-Oxoglutarate <=> Pyruvate + L-Glutamate (R00258, EC 2.6.1.2). Catalysed by alanine-synthesizing transaminase: CFSAN002069_20200.
  2-Oxoglutarate => L-Glutamate. L-Aspartate + 2-Oxoglutarate <=> Oxaloacetate + L-Glutamate (R00355, EC 2.6.1.1). Catalysed by aspartate aminotransferase: CFSAN002069_04060.

This pathway is Arginine biosynthesis - Salmonella enterica subsp. enterica serovar Heidelberg CFSAN002069.
KEGG pathway senh00220
Class: Metabolism > Amino acid metabolism

## Modules complete in this genome
  Ornithine biosynthesis, glutamate => ornithine (M00028)
  Arginine biosynthesis, ornithine => arginine (M00844)
